SRR9220659.asm1 (Gibbons-Lab/2021_microbiome_course_data): Folate Metabolism
Organism: an organism or community that the file does not name
17 reactions and 22 genes.
The model file names no subsystems; reactions are grouped by the subsystem or pathway that their identifiers have in BiGG, VMH, KEGG or MetaCyc, so a group may be only a fragment of its pathway.

- 2-Amino-4-hydroxy-6-(erythro-1,2,3-trihydroxypropyl)dihydropteridine triphosphate + 3 H2O -> Dihydroneopterin + 2 H+ + 3 Phosphate in the cytosol. Alkaline phosphatase  Dihydroneopterin (EC 3.1.3.1), encoded by k141_116_33 or k141_87_130.
- Folate + Nicotinamide adenine dinucleotide phosphate - reduced + H+ -> 7,8-Dihydrofolate + Nicotinamide adenine dinucleotide phosphate in the cytosol. Folate reductase (EC 1.5.1.3), encoded by k141_50_215.
- Glycolaldehyde + H2O + Nicotinamide adenine dinucleotide -> Glycolate + 2 H+ + Nicotinamide adenine dinucleotide - reduced in the cytosol. Glycolaldehyde dehydrogenase (EC 1.2.1.21), encoded by k141_138_54 or k141_25_107 or k141_25_50 or k141_50_113 or k141_78_44 or k141_87_196.
- 2 Amino 4 hydroxy 6 hydroxymethyl 7 8 dihydropteridine + ATP -> 2 Amino 4 hydroxy 6 hydroxymethyl 7 8 dihydropteridine diphosphate + AMP + H+ in the cytosol. 2-amino-4-hydroxy-6-hydroxymethyldihydropteridine diphosphokinase, encoded by k141_111_160 or k141_50_305.
- 2 Amino 4 hydroxy 6 hydroxymethyl 7 8 dihydropteridine diphosphate + 4-Aminobenzoate -> Dihydropteroate + Diphosphate in the cytosol. Dihydropteroate synthase (EC 2.5.1.15), encoded by k141_111_160.
- 5-Formyltetrahydrofolate + H+ -> H2O + 5,10-Methenyltetrahydrofolate in the cytosol. Aminomethyltransferase (EC 2.1.2.10), encoded by k141_172_75 or k141_172_81.
- H2O + 5,10-Methenyltetrahydrofolate <-> 10-Formyltetrahydrofolate + H+ in the cytosol. Methenyltetrahydrofolate cyclohydrolase (EC 1.5.1.15, 3.5.4.9), encoded by k141_132_18.
- 10-Formyltetrahydrofolate + H2O -> Formate + H+ + 5,6,7,8-Tetrahydrofolate in the cytosol. Formyltetrahydrofolate deformylase (EC 3.5.1.10), encoded by k141_35_5.
- ATP + Formate + 5,6,7,8-Tetrahydrofolate -> 10-Formyltetrahydrofolate + ADP + Phosphate in the cytosol. Formate-tetrahydrofolate ligase (EC 6.3.4.3), encoded by k141_132_18.
- Glycine + Nicotinamide adenine dinucleotide + 5,6,7,8-Tetrahydrofolate -> CO2 + 5,10-Methylenetetrahydrofolate + Nicotinamide adenine dinucleotide - reduced + Ammonium in the cytosol. Glycine Cleavage System (EC 1.4.4.2, 1.8.1.4, 2.1.2.10), encoded by k141_172_82 or (k141_172_81 and k141_172_82 and k141_172_83 and k141_50_279).
- 5,10-Methylenetetrahydrofolate + Nicotinamide adenine dinucleotide phosphate <-> 5,10-Methenyltetrahydrofolate + Nicotinamide adenine dinucleotide phosphate - reduced in the cytosol. Methylenetetrahydrofolate dehydrogenase (NADP) (EC 1.5.1.5), encoded by k141_132_18.
- H2O + 5,10-Methenyltetrahydrofolate -> 10-Formyltetrahydrofolate + H+ in the cytosol. Methenyltetrahydrofolate cyclohydrolase (EC 1.5.1.15, 3.5.4.9), encoded by k141_132_18.
- H2O + 5,10-Methenyltetrahydrofolate -> 5-Formyltetrahydrofolate + H+ in the cytosol. Tetrahydrofolate aminomethyltransferase (EC 2.1.2.10), encoded by k141_1_103.
- 5-Formyltetrahydrofolate + ATP -> ADP + 5,10-Methenyltetrahydrofolate + Phosphate in the cytosol. 5 formethyltetrahydrofolate cyclo ligase (EC 6.3.3.2), encoded by k141_172_75.
- 5,10-Methylenetetrahydrofolate + Nicotinamide adenine dinucleotide -> 5,10-Methenyltetrahydrofolate + Nicotinamide adenine dinucleotide - reduced in the cytosol. Methylenetetrahydrofolate dehydrogenase  NAD (EC 1.5.1.15), encoded by k141_132_18 or k141_133_16.
- 2 H+ + 5,10-Methylenetetrahydrofolate + Nicotinamide adenine dinucleotide - reduced -> 5-Methyltetrahydrofolate + Nicotinamide adenine dinucleotide in the cytosol. 5,10-methylenetetrahydrofolate reductase (NADH) (EC 1.5.1.20), encoded by k141_89_112.
- 2 H+ + 5,10-Methylenetetrahydrofolate + Nicotinamide adenine dinucleotide phosphate - reduced -> 5-Methyltetrahydrofolate + Nicotinamide adenine dinucleotide phosphate in the cytosol. 5 10 methylenetetrahydrofolatereductase  NADPH (EC 1.5.1.20), encoded by k141_133_8 or k141_89_112.